Transport [er, g] in Saccharomyces cerevisiae S288C
Subsystem of The Consensus Genome-Scale Metabolic Model of Yeast (vttresearch/Comp2GPR), a genome-scale metabolic model of Saccharomyces cerevisiae S288C. It holds 41 reactions and 1 gene.

1. ceramide-2' (sphinganine:n-C24:0OH) transport
   ceramide-2' (C24) [endoplasmic reticulum] <-> ceramide-2' (C24) [Golgi]
   Evidence: PMID 12484746

2. ceramide-2' (sphinganine:n-C26:0OH) transport
   ceramide-2' (C26) [endoplasmic reticulum] <-> ceramide-2' (C26) [Golgi]
   Evidence: PMID 12484746

3. ceramide-3 (Phytosphingosine:n-C24:0OH) transport
   ceramide-3 (C24) [endoplasmic reticulum] <-> ceramide-3 (C24) [Golgi]
   Evidence: PMID 12484746

4. ceramide-3 (Phytosphingosine:n-C26:0OH) transport
   ceramide-3 (C26) [endoplasmic reticulum] <-> ceramide-3 (C26) [Golgi]
   Evidence: PMID 12484746

5. ceramide transport
   ceramide-1 (C24) [Golgi] <-> ceramide-1 (C24) [endoplasmic reticulum]

6. ceramide transport
   ceramide-2 (C24) [Golgi] <-> ceramide-2 (C24) [endoplasmic reticulum]

7. ceramide transport
   ceramide-4 (C24) [Golgi] <-> ceramide-4 (C24) [endoplasmic reticulum]

8. ceramide transport
   ceramide-1 (C26) [Golgi] <-> ceramide-1 (C26) [endoplasmic reticulum]

9. ceramide transport
   ceramide-2 (C26) [Golgi] <-> ceramide-2 (C26) [endoplasmic reticulum]

10. ceramide transport
   ceramide-4 (C26) [Golgi] <-> ceramide-4 (C26) [endoplasmic reticulum]

11. IPC transport
   inositol-P-ceramide A (C24) [Golgi] <-> inositol-P-ceramide A (C24) [endoplasmic reticulum]

12. IPC transport
   inositol-P-ceramide B (C24) [Golgi] <-> inositol-P-ceramide B (C24) [endoplasmic reticulum]

13. IPC transport
   inositol-P-ceramide B' (C24) [Golgi] <-> inositol-P-ceramide B' (C24) [endoplasmic reticulum]

14. IPC transport
   inositol-P-ceramide C (C24) [Golgi] <-> inositol-P-ceramide C (C24) [endoplasmic reticulum]

15. IPC transport
   inositol-P-ceramide D (C24) [Golgi] <-> inositol-P-ceramide D (C24) [endoplasmic reticulum]

16. IPC transport
   inositol-P-ceramide A (C26) [Golgi] <-> inositol-P-ceramide A (C26) [endoplasmic reticulum]

17. IPC transport
   inositol-P-ceramide B (C26) [Golgi] <-> inositol-P-ceramide B (C26) [endoplasmic reticulum]

18. IPC transport
   inositol-P-ceramide B' (C26) [Golgi] <-> inositol-P-ceramide B' (C26) [endoplasmic reticulum]

19. IPC transport
   inositol-P-ceramide C (C26) [Golgi] <-> inositol-P-ceramide C (C26) [endoplasmic reticulum]

20. IPC transport
   inositol-P-ceramide D (C26) [Golgi] <-> inositol-P-ceramide D (C26) [endoplasmic reticulum]

21. M(IP)2C transport
   inositol phosphomannosylinositol phosphoceramide A (C24) [Golgi] <-> inositol phosphomannosylinositol phosphoceramide A (C24) [endoplasmic reticulum]

22. M(IP)2C transport
   inositol phosphomannosylinositol phosphoceramide B (C24) [Golgi] <-> inositol phosphomannosylinositol phosphoceramide B (C24) [endoplasmic reticulum]

23. M(IP)2C transport
   inositol phosphomannosylinositol phosphoceramide B' (C24) [Golgi] <-> inositol phosphomannosylinositol phosphoceramide B' (C24) [endoplasmic reticulum]

24. M(IP)2C transport
   inositol phosphomannosylinositol phosphoceramide C (C24) [Golgi] <-> inositol phosphomannosylinositol phosphoceramide C (C24) [endoplasmic reticulum]

25. M(IP)2C transport
   inositol phosphomannosylinositol phosphoceramide D (C24) [Golgi] <-> inositol phosphomannosylinositol phosphoceramide D (C24) [endoplasmic reticulum]

26. M(IP)2C transport
   inositol phosphomannosylinositol phosphoceramide A (C26) [Golgi] <-> inositol phosphomannosylinositol phosphoceramide A (C26) [endoplasmic reticulum]

27. M(IP)2C transport
   inositol phosphomannosylinositol phosphoceramide B (C26) [Golgi] <-> inositol phosphomannosylinositol phosphoceramide B (C26) [endoplasmic reticulum]

28. M(IP)2C transport
   inositol phosphomannosylinositol phosphoceramide B' (C26) [Golgi] <-> inositol phosphomannosylinositol phosphoceramide B' (C26) [endoplasmic reticulum]

29. M(IP)2C transport
   inositol phosphomannosylinositol phosphoceramide C (C26) [Golgi] <-> inositol phosphomannosylinositol phosphoceramide C (C26) [endoplasmic reticulum]

30. M(IP)2C transport
   inositol phosphomannosylinositol phosphoceramide D (C26) [Golgi] <-> inositol phosphomannosylinositol phosphoceramide D (C26) [endoplasmic reticulum]

31. MIPC transport
   mannosylinositol phosphorylceramide A (C24) [Golgi] <-> mannosylinositol phosphorylceramide A (C24) [endoplasmic reticulum]

32. MIPC transport
   mannosylinositol phosphorylceramide B (C24) [Golgi] <-> mannosylinositol phosphorylceramide B (C24) [endoplasmic reticulum]

33. MIPC transport
   mannosylinositol phosphorylceramide B' (C24) [Golgi] <-> mannosylinositol phosphorylceramide B' (C24) [endoplasmic reticulum]

34. MIPC transport
   mannosylinositol phosphorylceramide C (C24) [Golgi] <-> mannosylinositol phosphorylceramide C (C24) [endoplasmic reticulum]

35. MIPC transport
   mannosylinositol phosphorylceramide D (C24) [Golgi] <-> mannosylinositol phosphorylceramide D (C24) [endoplasmic reticulum]

36. MIPC transport
   mannosylinositol phosphorylceramide A (C26) [Golgi] <-> mannosylinositol phosphorylceramide A (C26) [endoplasmic reticulum]

37. MIPC transport
   mannosylinositol phosphorylceramide B (C26) [Golgi] <-> mannosylinositol phosphorylceramide B (C26) [endoplasmic reticulum]

38. MIPC transport
   mannosylinositol phosphorylceramide B' (C26) [Golgi] <-> mannosylinositol phosphorylceramide B' (C26) [endoplasmic reticulum]

39. MIPC transport
   mannosylinositol phosphorylceramide C (C26) [Golgi] <-> mannosylinositol phosphorylceramide C (C26) [endoplasmic reticulum]

40. MIPC transport
   mannosylinositol phosphorylceramide D (C26) [Golgi] <-> mannosylinositol phosphorylceramide D (C26) [endoplasmic reticulum]

41. UDP-N-acetylglucosamine transporter YEA4
   UDP-N-acetyl-alpha-D-glucosamine [endoplasmic reticulum] <-> UDP-N-acetyl-alpha-D-glucosamine [Golgi]
   Genes: YEA4
   Note: added after new annotation (PR #142)